YT_bin_39_pep (JianfengLiu1/Biohydrogen_GEMs_iMeta): Fatty acid synthesis
Organism: an organism or community that the file does not name
4 reactions and 3 genes.
The model file names no subsystems; reactions are grouped by the subsystem or pathway that their identifiers have in BiGG, VMH, KEGG or MetaCyc, so a group may be only a fragment of its pathway.

reaction | equation | compartment | EC | gene rule | PMID
FASC141ACP: Fatty acid biosynthesis (n-C14:1) | Dodecanoyl-ACP (n-C12:0ACP) + 2 H+ + Malonyl-[acyl-carrier protein] + NADPH → Acyl carrier protein + CO2 + H2O + NADP+ + Cis-tetradec-7-enoyl-[acyl-carrier protein] (n-C14:1) | cytosol | - | YT_bin_39_GM001681 | -
KAS13: B-ketoacyl synthetase (octadecanoate) | Acetyl-CoA + 23 H+ + 8 Malonyl CoA + 16 NADPH → 8 CO2 + 9 CoA + 7 H2O + 16 NADP+ + Octadecanoate (n-C18:0) | cytosol | 2.3.1.41 | YT_bin_39_GM001679 and YT_bin_39_GM001681 and YT_bin_39_GM001682 | -
KAS17: B-ketoacyl synthetase (n-C18:1) | Acetyl-CoA + 22 H+ + 8 Malonyl CoA + 15 NADPH → 8 CO2 + 9 CoA + 7 H2O + 15 NADP+ + Octadecenoate (n-C18:1) | cytosol | - | YT_bin_39_GM001679 and YT_bin_39_GM001681 and YT_bin_39_GM001682 | -
KAS7: B-ketoacyl synthetase (n-C16:1) | Acetyl-CoA + 19 H+ + 7 Malonyl CoA + 13 NADPH → 7 CO2 + 8 CoA + 6 H2O + Hexadecenoate (n-C16:1) + 13 NADP+ | cytosol | - | YT_bin_39_GM001679 and YT_bin_39_GM001681 and YT_bin_39_GM001682 | -

Genes: YT_bin_39_GM001681, YT_bin_39_GM001679, YT_bin_39_GM001682